# Selenocompound metabolism - Anabaena sp. YBS01
KEGG pathway ann00450
Organism: Anabaena sp. YBS01 (Prokaryotes > Bacteria > Cyanobacteriota > Anabaena)
Projected from a reference pathway through KEGG orthologs, so not all of it need apply to this organism.
Only part of this genome's gene assignments is listed here.
Class: Metabolism > Metabolism of other amino acids

[Reactions]
  Selenate => Adenylyl selenate. ATP + Selenate <=> Diphosphate + Adenylyl selenate (R04929, EC 2.7.7.4). Catalysed by sulfate adenylyltransferase: sat (EH233_10245).
  L-Selenomethionine => Selenomethionyl-tRNA(Met). ATP + L-Selenomethionine + tRNA(Met) <=> AMP + Diphosphate + Selenomethionyl-tRNA(Met) (R04773, EC 6.1.1.10). Catalysed by methionyl-tRNA synthetase: EH233_26280.
